Membrane bioenergetics in an organism or community that the file does not name
Subsystem of SRR9220240.asm1 (Gibbons-Lab/2021_microbiome_course_data), a genome-scale metabolic model of an organism or community that the file does not name. It holds 5 reactions and 16 genes.
The model file names no subsystems; reactions are grouped by the subsystem or pathway that their identifiers have in BiGG, VMH, KEGG or MetaCyc, so a group may be only a fragment of its pathway.

reaction | equation | compartment | EC | gene rule | PMID
CYTB_B2: Menaquinol oxidase  71 protons | 2 H+ [cytosol] + Menaquinol 7 [cytosol] + 0.5 O2 [cytosol] => H2O [cytosol] + 2 H+ [extracellular space] + Menaquinone 7 [cytosol] | several | - | (k141_1086_10 and k141_412_38) or (k141_2020_115 and k141_2020_116) or (k141_1086_10 and k141_1497_21 and k141_1497_22 and k141_412_38) | -
CYTB_B3: Menauinol oxidase  72 protons | 4 H+ [cytosol] + Menaquinol 7 [cytosol] + 0.5 O2 [cytosol] => H2O [cytosol] + 4 H+ [extracellular space] + Menaquinone 7 [cytosol] | several | - | k141_2020_114 and k141_2020_115 and k141_2020_116 | -
FMNRy: FMN reductase  NADPH dependent | FMN C17H19N4O9P + H+ + NADPH => Flavin mononucleotide reduced C17H21N4O9P + NADP+ | cytosol | - | k141_629_36 | -
HEMEOS_1: Heme O synthase | Farnesyl diphosphate + H2O + Protoheme => Heme O C49H56FeN4O5 + Diphosphate | cytosol | 2.5.1.- | k141_2020_118 | -
NTR3B: Nitrate reductase | 2 H+ [cytosol] + Menaquinol 7 [cytosol] + Nitrate [cytosol] => H2O [cytosol] + 2 H+ [extracellular space] + Menaquinone 7 [cytosol] + Nitrite [cytosol] | several | - | k141_929_168 or (k141_540_57 and k141_929_168) or (k141_1596_2 and k141_345_62 and k141_506_30) or (k141_345_62 and k141_345_63 and k141_345_64) | -

Genes: k141_1086_10, k141_412_38, k141_2020_115, k141_2020_116, k141_1497_21, k141_1497_22, k141_2020_114, k141_629_36, k141_2020_118, k141_929_168, k141_540_57, k141_1596_2, k141_345_62, k141_506_30, k141_345_63, k141_345_64